Glutathione metabolism in Neisseria meningitidis serogroup A / serotype 4A (strain Z2491)
Subsystem of Path2Models BMID000000141916, a genome-scale metabolic model of Neisseria meningitidis serogroup A / serotype 4A (strain Z2491). It holds 18 reactions and 17 genes.
The model assigns no subsystems; reactions are grouped by the KEGG pathway of their KEGG reaction, so a group may be only a fragment of its pathway. Arrows are two-way because the pipeline did not curate directions.

1. 6-phospho-D-gluconate:NADP+ 2-oxidoreductase (decarboxylating), EC 1.1.1.-, 1.1.1.44
   CO(2) + D-ribulose 5-phosphate(2-) + NADPH ⇌ 6-phosphonatooxy-D-gluconate + NADP(+)  (intracellular)
   Genes: NMA0262 or MetaCyc_GI3Q_254_MONOMER

2. D-glucose-6-phosphate:NADP+ 1-oxidoreductase, EC 1.1.1.49
   H(+) + 6-O-phosphono-D-glucono-1,5-lactone + NADPH ⇌ NADP(+) + beta-D-glucose 6-phosphate(2-)  (intracellular)
   Genes: NMA1609 or MetaCyc_GI3Q_1463_MONOMER

3. Isocitrate:NADP+ oxidoreductase (decarboxylating), EC 1.1.1.42
   CO(2) + 2-oxoglutarate + NADPH ⇌ NADP(+) + isocitrate(3-)  (intracellular)
   Genes: NMA1116

4. glutathione:NADP+ oxidoreductase, EC 1.6.4.2, 1.8.1.7
   H(+) + glutathione disulfide(2-) + NADPH ⇌ NADP(+) + 2 glutathione  (intracellular)

5. glutathione:hydrogen-peroxide oxidoreductase, EC 1.11.1.9
   hydrogen peroxide + 2 glutathione ⇌ glutathione disulfide(2-) + 2 H2O  (intracellular)
   Genes: NMA1820 or MetaCyc_GI3Q_1666_MONOMER

6. glutathione:lipid-hydroperoxide oxidoreductase, EC 1.11.1.12
   lipid + glutathione disulfide(2-) + 2 H2O ⇌ alkyl hydroperoxide + 2 glutathione  (intracellular)

7. gamma-L-glutamyl-L-cysteine:glycine ligase (ADP-forming), EC 6.3.2.3
   H(+) + glutathione + ADP + phosphate ⇌ glycine + ATP + L-gamma-glutamyl-L-cysteinate(1-)  (intracellular)
   Genes: NMA1747 or MetaCyc_GI3Q_1592_MONOMER

8. L-glutamate:L-cysteine gamma-ligase (ADP-forming), EC 6.3.2.2
   H(+) + L-gamma-glutamyl-L-cysteinate(1-) + ADP + phosphate ⇌ ATP + L-cysteine zwitterion + L-glutamate  (intracellular)
   Genes: NMA1449 or MetaCyc_GI3Q_1321_MONOMER

9. L-cysteinylglycine dipeptidase, EC 3.4.11.1, 3.4.11.2, 3.4.11.23, 3.4.13.-, 3.4.13.18, 3.4.13.3
   H2O + L-cysteinylglycine ⇌ glycine + L-cysteine zwitterion  (intracellular)
   Genes: NMA1627 or NMA1758

10. R04951, EC 3.4.11.1, 3.4.11.2, 3.4.11.23, 3.4.13.-
   H2O + R-S-Cysteinylglycine ⇌ S-alkyl-L-cysteine + glycine  (intracellular)
   Genes: NMA1627 or NMA1758

11. (5-Glutamyl)-peptide:amino-acid 5-glutamyltransferase, EC 2.3.2.2
   H2O + R-S-Glutathione ⇌ H(+) + R-S-Cysteinylglycine + L-glutamate  (intracellular)
   Genes: NMA1255

12. glutathione gamma-glutamylaminopeptidase, EC 2.3.2.2, 3.4.11.4, 3.4.19.13
   H2O + glutathione ⇌ L-cysteinylglycine + L-glutamate  (intracellular)
   Genes: NMA1255

13. glutathione:L-amino-acid 5-glutamyltransferase, EC 2.3.2.2
   H(+) + an L-amino acid + glutathione ⇌ 5-L-glutamyl amino acid + L-cysteinylglycine  (intracellular)
   Genes: NMA1255 or MetaCyc_GI3Q_1154_MONOMER

14. (5-L-Glutamyl)-L-amino-acid 5-glutamyltransferase (cyclizing), EC 2.3.2.4
   H(+) + an L-amino acid + 5-oxo-L-prolinate ⇌ 5-L-glutamyl amino acid  (intracellular)

15. 5-oxo-L-proline amidohydrolase (ATP-hydrolysing), EC 3.5.2.9
   2 H2O + ATP + 5-oxo-L-prolinate ⇌ H(+) + ADP + L-glutamate + phosphate  (intracellular)

16. S-adenosylmethioninamine:spermidine 3-aminopropyltransferase, EC 2.5.1.16, 2.5.1.22
   H(+) + 5'-S-methyl-5'-thioadenosine + spermine(4+) ⇌ spermidine(3+) + S-adenosylmethioninaminium  (intracellular)
   Genes: NMA1087

17. S-adenosylmethioninamine:putrescine 3-aminopropyltransferase, EC 2.5.1.16
   H(+) + spermidine(3+) + 5'-S-methyl-5'-thioadenosine ⇌ putrescine + S-adenosylmethioninaminium  (intracellular)
   Genes: NMA1087 or MetaCyc_GI3Q_1001_MONOMER

18. S-adenosylmethioninamine:cadaverine 3-aminopropyltransferase, EC 2.5.1.16
   H(+) + 5'-S-methyl-5'-thioadenosine + aminopropylcadaverine ⇌ S-adenosylmethioninaminium + cadaverine  (intracellular)
   Genes: NMA1087

Genes: NMA0262, MetaCyc_GI3Q_254_MONOMER, NMA1609, MetaCyc_GI3Q_1463_MONOMER, NMA1087, MetaCyc_GI3Q_1001_MONOMER, NMA1627, NMA1758, NMA1255, NMA1820, MetaCyc_GI3Q_1666_MONOMER, NMA1116, NMA1747, MetaCyc_GI3Q_1592_MONOMER, NMA1449, MetaCyc_GI3Q_1321_MONOMER, MetaCyc_GI3Q_1154_MONOMER